AGORA2 Enterococcus faecalis 19116: Purine catabolism
Organism: Enterococcus faecalis 19116
11 reactions and 11 genes.

reaction | equation | compartment | EC | gene rule | PMID
5aizc decarboxylase | 5-amino-1-(5-phospho-D-ribosyl)imidazole-4-carboxylate + proton → 5-amino-1-(5-phospho-D-ribosyl)imidazole + Carbon dioxide | cytosol | 4.1.1.21 | ((Q9K_RS06165 or Q9K_RS04185) and Q9K_RS04190) or (Q9K_RS04185 or Q9K_RS06165) or Q9K_RS04190 | -
Adenosine Deaminase | Adenosine + Water + proton → Inosine + Ammonium | cytosol | 3.5.4.4 | Q9K_RS14390 | -
Purine-Nucleoside Phosphorylase (Inosine) | Inosine + hydrogenphosphate ⇌ Hypoxanthine + alpha-D-Ribose 1-phosphate | cytosol | 2.4.2.1, 2.4.2.15 | Q9K_RS14325 or Q9K_RS14330 | -
Purine-Nucleoside Phosphorylase (Deoxyinosine) | Deoxyinosine + hydrogenphosphate ⇌ 2-Deoxy-D-ribose 1-phosphate + Hypoxanthine | cytosol | 2.4.2.1, 2.4.2.4 | Q9K_RS14325 or Q9K_RS14330 | -
Purine-Nucleoside Phosphorylase (Deoxyadenosine) | 2-deoxyadenosine + hydrogenphosphate ⇌ 2-Deoxy-D-ribose 1-phosphate + Adenine | cytosol | 2.4.2.1 | Q9K_RS14325 or Q9K_RS14330 | -
Purine-Nucleoside Phosphorylase (Deoxyguanosine) | Deoxyguanosine + hydrogenphosphate ⇌ 2-Deoxy-D-ribose 1-phosphate + Guanine | cytosol | 2.4.2.1, 2.4.2.4 | Q9K_RS14330 or Q9K_RS14325 | -
Purine-Nucleoside Phosphorylase (Guanosine) | Guanosine + hydrogenphosphate ⇌ Guanine + alpha-D-Ribose 1-phosphate | cytosol | 2.4.2.1, 2.4.2.15 | Q9K_RS14330 or Q9K_RS14325 | -
adenosine hydrolase | Adenosine + Water → Adenine + D-ribose | cytosol | 3.2.2.8 | Q9K_RS04520 | -
allantoinase | Allantoin + Water → allantoate + proton | cytosol | 3.5.2.5 | Q9K_RS13190 | -
xanthine phosphoribosyltransferase | 5-Phospho-alpha-D-ribose 1-diphosphate + Xanthine → Diphosphate + Xanthosine 5-phosphate | cytosol | 2.4.2.22, 2.4.2.8 | Q9K_RS13970 or Q9K_RS06180 | -
Xanthine:NAD+ Oxidoreductase | Water + Nicotinamide adenine dinucleotide + Xanthine → proton + Nicotinamide adenine dinucleotide - reduced + Urate | cytosol | 1.17.1.4 | Q9K_RS06985 and unknown gene and Q9K_RS06985 | -